beta-Alanine metabolism in Hungatella hathewayi DSM 13479
Subsystem of . (ModelSEED/MicrobiomeNotebooks), a genome-scale metabolic model of Hungatella hathewayi DSM 13479. It holds 3 reactions and 1 gene.
The model file names no subsystems; reactions are grouped by the subsystem or pathway that their identifiers have in BiGG, VMH, KEGG or MetaCyc, so a group may be only a fragment of its pathway.

- L-Aspartate + H+ -> CO2 + beta-Alanine in the cytosol. L-aspartate 1-carboxy-lyase (beta-alanine-forming) (EC 4.1.1.11, 4.1.1.15), no gene assigned.
- NADH + 2 H+ + beta-Alanine <-> H2O + NAD + 3-Aminopropanal in the cytosol. 3-aminopropanal:NAD+ oxidoreductase (EC 1.2.1.-, 1.2.1.19, 1.2.1.3), encoded by AJJCMD_30090.
- ATP + beta-Alanine + Pantoate -> PPi + AMP + 2 H+ + PAN in the cytosol. (R)-Pantoate:beta-alanine ligase (AMP-forming) (EC 6.3.2.1), no gene assigned.